Reactions with no subsystem in Lacticaseibacillus rhamnosus (part 3 of 3)
Subsystem of Lactobacillus rhamnosus strain Lr032 (Tjmoutinho/Lactobacillus), a genome-scale metabolic model of Lacticaseibacillus rhamnosus. It holds 286 reactions and 282 genes.

203. aminopeptidase (rxn12643_c), EC 3.4.13.18
   H2O + Ala-Leu -> L-Alanine + L-Leucine  (cytosol)
   Genes: 47715__SBML_DOTaSBML_DOT__peg_._1318 or (47715__SBML_DOTaSBML_DOT__peg_._2024 or 47715__SBML_DOTaSBML_DOT__peg_._2078)

204. Secondary_alcohol:NAD+ oxidoreductase (rxn05872_c), EC 1.1.1.1
   NAD + Secondary alcohol <-> NADH + H+ + Ketone  (cytosol)
   Genes: 47715__SBML_DOTaSBML_DOT__peg_._1102 or 47715__SBML_DOTaSBML_DOT__peg_._3609 or 47715__SBML_DOTaSBML_DOT__peg_._511

205. myristoyl-lipoteichoic acid synthesis (n=24), linked, glucose substituted (rxn10299_c), EC 2.4.1.52
   24 UDP-glucose + Myristoyllipoteichoic acid (n=24), linked, unsubstituted <-> 24 UDP + Myristoyllipoteichoic acid (n=24), linked, glucose substituted  (cytosol)
   Genes: 47715__SBML_DOTaSBML_DOT__peg_._2014 or 47715__SBML_DOTaSBML_DOT__peg_._2015 or 47715__SBML_DOTaSBML_DOT__peg_._2027 or 47715__SBML_DOTaSBML_DOT__peg_._2582 or 47715__SBML_DOTaSBML_DOT__peg_._3125 or 47715__SBML_DOTaSBML_DOT__peg_._3201 or 47715__SBML_DOTaSBML_DOT__peg_._813

206. FACOAL170(anteiso) (rxn05251_c), EC 6.2.1.3
   ATP + CoA + fa12 -> PPi + AMP + fa12coa  (cytosol)
   Genes: 47715__SBML_DOTaSBML_DOT__peg_._398 or 47715__SBML_DOTaSBML_DOT__peg_._959

207. Protein biosynthesis (rxn13782_c)
   -> Protein biosynthesis  (cytosol)
   Genes: (47715__SBML_DOTaSBML_DOT__peg_._1026 or 47715__SBML_DOTaSBML_DOT__peg_._2623) and (47715__SBML_DOTaSBML_DOT__peg_._1175 or 47715__SBML_DOTaSBML_DOT__peg_._1176) and (47715__SBML_DOTaSBML_DOT__peg_._1190 or 47715__SBML_DOTaSBML_DOT__peg_._416) and (47715__SBML_DOTaSBML_DOT__peg_._1228 or 47715__SBML_DOTaSBML_DOT__peg_._1229) and (47715__SBML_DOTaSBML_DOT__peg_._1288 or 47715__SBML_DOTaSBML_DOT__peg_._3268) and (47715__SBML_DOTaSBML_DOT__peg_._1393 or 47715__SBML_DOTaSBML_DOT__peg_._3440) and (47715__SBML_DOTaSBML_DOT__peg_._1517 or 47715__SBML_DOTaSBML_DOT__peg_._3591) and (47715__SBML_DOTaSBML_DOT__peg_._1740 or 47715__SBML_DOTaSBML_DOT__peg_._775) and (47715__SBML_DOTaSBML_DOT__peg_._1796 or 47715__SBML_DOTaSBML_DOT__peg_._1797) and (47715__SBML_DOTaSBML_DOT__peg_._2092 or 47715__SBML_DOTaSBML_DOT__peg_._3207) and (47715__SBML_DOTaSBML_DOT__peg_._215 or 47715__SBML_DOTaSBML_DOT__peg_._2777) and (47715__SBML_DOTaSBML_DOT__peg_._2764 or 47715__SBML_DOTaSBML_DOT__peg_._2765) and (47715__SBML_DOTaSBML_DOT__peg_._3105 or 47715__SBML_DOTaSBML_DOT__peg_._717) and (47715__SBML_DOTaSBML_DOT__peg_._3132 or 47715__SBML_DOTaSBML_DOT__peg_._3222) and (47715__SBML_DOTaSBML_DOT__peg_._3133 or 47715__SBML_DOTaSBML_DOT__peg_._3134 or 47715__SBML_DOTaSBML_DOT__peg_._900) and (47715__SBML_DOTaSBML_DOT__peg_._3568 or 47715__SBML_DOTaSBML_DOT__peg_._521) and 47715__SBML_DOTaSBML_DOT__peg_._1009 and 47715__SBML_DOTaSBML_DOT__peg_._1021 and 47715__SBML_DOTaSBML_DOT__peg_._1061 and 47715__SBML_DOTaSBML_DOT__peg_._1062 and 47715__SBML_DOTaSBML_DOT__peg_._1084 and 47715__SBML_DOTaSBML_DOT__peg_._1340 and 47715__SBML_DOTaSBML_DOT__peg_._1349 and 47715__SBML_DOTaSBML_DOT__peg_._1350 and 47715__SBML_DOTaSBML_DOT__peg_._138 and 47715__SBML_DOTaSBML_DOT__peg_._1463 and 47715__SBML_DOTaSBML_DOT__peg_._1522 and 47715__SBML_DOTaSBML_DOT__peg_._1604 and 47715__SBML_DOTaSBML_DOT__peg_._1605 and 47715__SBML_DOTaSBML_DOT__peg_._1606 and 47715__SBML_DOTaSBML_DOT__peg_._1611 and 47715__SBML_DOTaSBML_DOT__peg_._1685 and 47715__SBML_DOTaSBML_DOT__peg_._1814 and 47715__SBML_DOTaSBML_DOT__peg_._1846 and 47715__SBML_DOTaSBML_DOT__peg_._1871 and 47715__SBML_DOTaSBML_DOT__peg_._1875 and 47715__SBML_DOTaSBML_DOT__peg_._198 and 47715__SBML_DOTaSBML_DOT__peg_._199 and 47715__SBML_DOTaSBML_DOT__peg_._200 and 47715__SBML_DOTaSBML_DOT__peg_._201 and 47715__SBML_DOTaSBML_DOT__peg_._2011 and 47715__SBML_DOTaSBML_DOT__peg_._202 and 47715__SBML_DOTaSBML_DOT__peg_._203 and 47715__SBML_DOTaSBML_DOT__peg_._204 and 47715__SBML_DOTaSBML_DOT__peg_._205 and 47715__SBML_DOTaSBML_DOT__peg_._206 and 47715__SBML_DOTaSBML_DOT__peg_._207 and 47715__SBML_DOTaSBML_DOT__peg_._208 and 47715__SBML_DOTaSBML_DOT__peg_._209 and 47715__SBML_DOTaSBML_DOT__peg_._210 and 47715__SBML_DOTaSBML_DOT__peg_._211 and 47715__SBML_DOTaSBML_DOT__peg_._212 and 47715__SBML_DOTaSBML_DOT__peg_._213 and 47715__SBML_DOTaSBML_DOT__peg_._214 and 47715__SBML_DOTaSBML_DOT__peg_._2142 and 47715__SBML_DOTaSBML_DOT__peg_._2144 and 47715__SBML_DOTaSBML_DOT__peg_._2171 and 47715__SBML_DOTaSBML_DOT__peg_._2295 and 47715__SBML_DOTaSBML_DOT__peg_._2457 and 47715__SBML_DOTaSBML_DOT__peg_._2653 and 47715__SBML_DOTaSBML_DOT__peg_._2655 and 47715__SBML_DOTaSBML_DOT__peg_._2666 and 47715__SBML_DOTaSBML_DOT__peg_._270 and 47715__SBML_DOTaSBML_DOT__peg_._2769 and 47715__SBML_DOTaSBML_DOT__peg_._2770 and 47715__SBML_DOTaSBML_DOT__peg_._2776 and 47715__SBML_DOTaSBML_DOT__peg_._3019 and 47715__SBML_DOTaSBML_DOT__peg_._3020 and 47715__SBML_DOTaSBML_DOT__peg_._338 and 47715__SBML_DOTaSBML_DOT__peg_._3391 and 47715__SBML_DOTaSBML_DOT__peg_._340 and 47715__SBML_DOTaSBML_DOT__peg_._3475 and 47715__SBML_DOTaSBML_DOT__peg_._415 and 47715__SBML_DOTaSBML_DOT__peg_._637 and 47715__SBML_DOTaSBML_DOT__peg_._901

208. D-Mannitol-1-phosphate:NAD+ 5-oxidoreductase (rxn00546_c), EC 1.1.1.17
   NAD + D-mannitol-1-phosphate <-> NADH + H+ + D-fructose-6-phosphate  (cytosol)
   Genes: 47715__SBML_DOTaSBML_DOT__peg_._2115 or 47715__SBML_DOTaSBML_DOT__peg_._2115

209. ITP:D-fructose-6-phosphate 1-phosphotransferase (rxn00557_c), EC 2.7.1.11
   ITP + D-fructose-6-phosphate <-> H+ + IDP + D-fructose-1,6-bisphosphate  (cytosol)
   Genes: 47715__SBML_DOTaSBML_DOT__peg_._3065 or 47715__SBML_DOTaSBML_DOT__peg_._460

210. UTP:D-fructose-6-phosphate 1-phosphotransferase (rxn00556_c), EC 2.7.1.11
   UTP + D-fructose-6-phosphate <-> UDP + H+ + D-fructose-1,6-bisphosphate  (cytosol)
   Genes: 47715__SBML_DOTaSBML_DOT__peg_._3065 or 47715__SBML_DOTaSBML_DOT__peg_._460

211. ADP:D-fructose-6-phosphate 1-phosphotransferase (rxn04043_c), EC 2.7.1.146
   ADP + D-fructose-6-phosphate <-> AMP + 2 H+ + D-fructose-1,6-bisphosphate  (cytosol)
   Genes: 47715__SBML_DOTaSBML_DOT__peg_._154 or 47715__SBML_DOTaSBML_DOT__peg_._3494

212. CTP:D-fructose-6-phosphate 1-phosphotransferase (rxn00554_c), EC 2.7.1.11
   CTP + D-fructose-6-phosphate <-> H+ + CDP + D-fructose-1,6-bisphosphate  (cytosol)
   Genes: 47715__SBML_DOTaSBML_DOT__peg_._3065 or 47715__SBML_DOTaSBML_DOT__peg_._460

213. D-mannose-6-phosphate aldose-ketose-isomerase (rxn00559_c), EC 5.3.1.8
   D-mannose-6-phosphate <-> D-fructose-6-phosphate  (cytosol)
   Genes: 47715__SBML_DOTaSBML_DOT__peg_._2870

214. D-glucose-6-phosphate aldose-ketose-isomerase (rxn00558_c), EC 5.3.1.9
   D-glucose-6-phosphate <-> D-fructose-6-phosphate  (cytosol)
   Genes: 47715__SBML_DOTaSBML_DOT__peg_._3461 or 47715__SBML_DOTaSBML_DOT__peg_._3462

215. 12-methyl-tridecanoyl-ACP:malonyl-[acyl-carrier-protein] C-acyltransferase (decarboxylating) (rxn05429_c), EC 2.3.1.0
   Malonyl-acyl-carrierprotein- + 12-methyl-tridecanoyl-ACP -> CO2 + ACP + 14-methyl-3-oxo-pentadecanoyl-ACP  (cytosol)
   Genes: 47715__SBML_DOTaSBML_DOT__peg_._3139 and 47715__SBML_DOTaSBML_DOT__peg_._3455

216. CDP-diacylglycerol synthetase (n-C16:1) (rxn08310_c), EC 2.7.7.41
   CTP + 1,2-dihexadec-9-enoyl-sn-glycerol 3-phosphate <-> PPi + H+ + CDP-1,2-dihexadec-9-enoylglycerol  (cytosol)
   Genes: 47715__SBML_DOTaSBML_DOT__peg_._1628 or 47715__SBML_DOTaSBML_DOT__peg_._1629

217. anteisopentadecanoyl-phosphatidate cytidylyltransferase (rxn10224_c), EC 2.7.7.41
   CTP + 1,2-dianteisopentadecanoyl-sn-glycerol 3-phosphate <-> PPi + H+ + CDP-1,2-dianteisopentadecanoylglycerol  (cytosol)
   Genes: 47715__SBML_DOTaSBML_DOT__peg_._1628 or 47715__SBML_DOTaSBML_DOT__peg_._1629

218. palmitoyl-lipoteichoic acid synthesis (n=24), unlinked, D-alanine substituted (rxn10316_c)
   24 ATP + 24 D-Alanine + Palmitoyllipoteichoic acid (n=24), linked, unsubstituted -> 24 PPi + 24 AMP + 48 H+ + Palmitoyllipoteichoic acid (n=24), linked, D-alanine substituted  (cytosol)
   Genes: 47715__SBML_DOTaSBML_DOT__peg_._1384

219. isohexadecanoyl-lipoteichoic acid synthesis (n=24), unlinked, D-alanine substituted (rxn10324_c)
   24 ATP + 24 D-Alanine + Isohexadecanoyllipoteichoic acid (n=24), linked, unsubstituted -> 24 PPi + 24 AMP + 48 H+ + Isohexadecanoyllipoteichoic acid (n=24), linked, D-alanine substituted  (cytosol)
   Genes: 47715__SBML_DOTaSBML_DOT__peg_._1384

220. Sepiapterin aminohydrolase (rxn02131_c), EC 3.5.4.24
   H2O + H+ + Sepiapterin <-> NH3 + Xanthopterin-B2  (cytosol)
   Genes: 47715__SBML_DOTaSBML_DOT__peg_._1854

221. fatty-acid--CoA ligase (hexadecenoate), peroxisomal (rxn09450_c)
   ATP + CoA + hexadecenoate -> PPi + AMP + Hexadecenoyl-CoA  (cytosol)
   Genes: 47715__SBML_DOTaSBML_DOT__peg_._398 or 47715__SBML_DOTaSBML_DOT__peg_._959

222. Maltodextrin glucosidase (dextrin) (rxn09989_c)
   5 H2O + Dextrin -> 6 D-Glucose  (cytosol)
   Genes: 47715__SBML_DOTaSBML_DOT__peg_._2384 or 47715__SBML_DOTaSBML_DOT__peg_._924

223. anteisopentadecanoyl-lipoteichoic acid synthesis (n=24), linked, glucose substituted (rxn10305_c), EC 2.4.1.52
   24 UDP-glucose + Anteisopentadecanoyllipoteichoic acid (n=24), linked, unsubstituted <-> 24 UDP + Anteisopentadecanoyllipoteichoic acid (n=24), linked, glucose substituted  (cytosol)
   Genes: 47715__SBML_DOTaSBML_DOT__peg_._2014 or 47715__SBML_DOTaSBML_DOT__peg_._2015 or 47715__SBML_DOTaSBML_DOT__peg_._2027 or 47715__SBML_DOTaSBML_DOT__peg_._2582 or 47715__SBML_DOTaSBML_DOT__peg_._3125 or 47715__SBML_DOTaSBML_DOT__peg_._3201 or 47715__SBML_DOTaSBML_DOT__peg_._813

224. UDPglucosamine 4-epimerase (rxn02737_c), EC 5.1.3.16
   UDP-glucosamine <-> UDP-galactosamine  (cytosol)
   Genes: 47715__SBML_DOTaSBML_DOT__peg_._3328 or 47715__SBML_DOTaSBML_DOT__peg_._555 or 47715__SBML_DOTaSBML_DOT__peg_._591

225. Arbutin 6-phosphate glucohydrolase (rxn08025_c), EC 3.2.1.86
   H2O + Arbutin-6P <-> D-glucose-6-phosphate + Quinol  (cytosol)
   Genes: 47715__SBML_DOTaSBML_DOT__peg_._2535 or 47715__SBML_DOTaSBML_DOT__peg_._2536

226. 6-phospho-beta-glucosidase (rxn09992_c)
   H2O + Salicin-6P -> D-glucose-6-phosphate + Saligenin  (cytosol)
   Genes: 47715__SBML_DOTaSBML_DOT__peg_._2535 or 47715__SBML_DOTaSBML_DOT__peg_._2536

227. ATP:erythritol 4-phosphotransferase (rxn01754_c), EC 2.7.1.27
   ATP + Phycite <-> ADP + D-Erythritol 4-phosphate  (cytosol)
   Genes: 47715__SBML_DOTaSBML_DOT__peg_._1 or 47715__SBML_DOTaSBML_DOT__peg_._1440 or 47715__SBML_DOTaSBML_DOT__peg_._159 or 47715__SBML_DOTaSBML_DOT__peg_._3215

228. 3-Oxooctodecanoyl-ACP:malonyl-[acyl-carrier-protein] C-acyltransferase (decarboxylating) (rxn05460_c), EC 2.3.1.0
   hexadecanoyl-acp + Malonyl-acyl-carrierprotein- -> CO2 + ACP + 3-Oxooctodecanoyl-ACP  (cytosol)
   Genes: 47715__SBML_DOTaSBML_DOT__peg_._3139 and 47715__SBML_DOTaSBML_DOT__peg_._3455

229. rxn04132 (rxn04132_c)
   H2O + 5-Hydroxyisourate -> CO2 + H+ + (R)-Allantoin  (cytosol)

230. L-Lactate dehydrogenase (menaquinone) (rxn08793_c), EC 1.1.2.3
   L-Lactate + Menaquinone 8 -> Pyruvate + Menaquinol 8  (cytosol)
   Genes: 47715__SBML_DOTaSBML_DOT__peg_._2124 or 47715__SBML_DOTaSBML_DOT__peg_._2242 or 47715__SBML_DOTaSBML_DOT__peg_._2509 or 47715__SBML_DOTaSBML_DOT__peg_._325 or 47715__SBML_DOTaSBML_DOT__peg_._696

231. anteisopentadecanoyl-lipoteichoic acid synthesis (n=24), unlinked, D-alanine substituted (rxn10323_c)
   24 ATP + 24 D-Alanine + Anteisopentadecanoyllipoteichoic acid (n=24), linked, unsubstituted -> 24 PPi + 24 AMP + 47 H+ + Anteisopentadecanoyllipoteichoic acid (n=24), linked, D-alanine substituted  (cytosol)
   Genes: 47715__SBML_DOTaSBML_DOT__peg_._1384

232. ATP:protein-L-histidine N(pi)-phosphotransferase (rxn06197_c), EC 2.7.13.1
   ATP + Protein histidine <-> ADP + H+ + Protein N-pros-phosphohistidine  (cytosol)
   Genes: 47715__SBML_DOTaSBML_DOT__peg_._1584 or 47715__SBML_DOTaSBML_DOT__peg_._1911 or 47715__SBML_DOTaSBML_DOT__peg_._2472 or 47715__SBML_DOTaSBML_DOT__peg_._2861

233. FACOAL140(ISO) (rxn05247_c), EC 6.2.1.3
   ATP + CoA + fa1 -> PPi + AMP + fa1coa  (cytosol)
   Genes: 47715__SBML_DOTaSBML_DOT__peg_._398 or 47715__SBML_DOTaSBML_DOT__peg_._959

234. isotetradecanoyl-lipoteichoic acid synthesis (n=24), linked, glucose substituted (rxn10303_c), EC 2.4.1.52
   24 UDP-glucose + Isotetradecanoyllipoteichoic acid (n=24), linked, unsubstituted <-> 24 UDP + Isotetradecanoyllipoteichoic acid (n=24), linked, glucose substituted  (cytosol)
   Genes: 47715__SBML_DOTaSBML_DOT__peg_._2014 or 47715__SBML_DOTaSBML_DOT__peg_._2015 or 47715__SBML_DOTaSBML_DOT__peg_._2027 or 47715__SBML_DOTaSBML_DOT__peg_._2582 or 47715__SBML_DOTaSBML_DOT__peg_._3125 or 47715__SBML_DOTaSBML_DOT__peg_._3201 or 47715__SBML_DOTaSBML_DOT__peg_._813

235. CDP-diacylglycerol synthetase (n-C18:1) (rxn08312_c), EC 2.7.7.41
   CTP + 1,2-dioctadec-11-enoyl-sn-glycerol 3-phosphate <-> PPi + H+ + CDP-1,2-dioctadec-11-enoylglycerol  (cytosol)
   Genes: 47715__SBML_DOTaSBML_DOT__peg_._1628 or 47715__SBML_DOTaSBML_DOT__peg_._1629

236. rxn06750 (rxn06750_c), EC 2.4.99.8
   CMP-N-acetylneuraminate + GM2 <-> CMP + H+ + GD2  (cytosol)
   Genes: 47715__SBML_DOTaSBML_DOT__peg_._1029 or 47715__SBML_DOTaSBML_DOT__peg_._3023

237. CDP-diacylglycerol synthetase (n-C16:0) (rxn08309_c), EC 2.7.7.41
   CTP + 1,2-dihexadecanoyl-sn-glycerol 3-phosphate <-> PPi + H+ + CDP-1,2-dihexadecanoylglycerol  (cytosol)
   Genes: 47715__SBML_DOTaSBML_DOT__peg_._1628 or 47715__SBML_DOTaSBML_DOT__peg_._1629

238. PPTT (rxn03892_c), EC 2.5.1.-, 2.5.1.33
   Isopentenyldiphosphate + pendp -> PPi + H+ + all-trans-Hexaprenyl diphosphate  (cytosol)
   Genes: (47715__SBML_DOTaSBML_DOT__peg_._1275 or 47715__SBML_DOTaSBML_DOT__peg_._1276 or 47715__SBML_DOTaSBML_DOT__peg_._1913 or 47715__SBML_DOTaSBML_DOT__peg_._2199) or 47715__SBML_DOTaSBML_DOT__peg_._2200

239. trans-hexaprenyltranstransferase (rxn03891_c), EC 2.5.1.-, 2.5.1.30
   Isopentenyldiphosphate + all-trans-Hexaprenyl diphosphate -> PPi + H+ + all-trans-Heptaprenyl diphosphate  (cytosol)
   Genes: (47715__SBML_DOTaSBML_DOT__peg_._1275 or 47715__SBML_DOTaSBML_DOT__peg_._1276 or 47715__SBML_DOTaSBML_DOT__peg_._1913 or 47715__SBML_DOTaSBML_DOT__peg_._2199) and 47715__SBML_DOTaSBML_DOT__peg_._2200

240. rxn12008 (rxn12008_c), EC 2.5.1.-
   Isopentenyldiphosphate + all-trans-Heptaprenyl diphosphate -> PPi + H+ + Farnesylfarnesylgeraniol  (cytosol)

241. [Protein]-L-serine epimerase (rxn06870_c), EC 5.1.1.16
   Protein serine <-> [Protein]-D-serine  (cytosol)
   Genes: 47715__SBML_DOTaSBML_DOT__peg_._1382

242. FACOAL170(ISO) (rxn05252_c), EC 6.2.1.3
   ATP + CoA + fa11 -> PPi + AMP + fa11coa  (cytosol)
   Genes: 47715__SBML_DOTaSBML_DOT__peg_._398 or 47715__SBML_DOTaSBML_DOT__peg_._959

243. CMP-N-acetylneuraminate:alpha-N-acetylneuraminyl-2,3-beta-D-galactoside alpha-2,8-N-acetylneuraminyltransferase (rxn06728_c), EC 2.4.99.8
   CMP-N-acetylneuraminate + alpha-N-Acetylneuraminyl-2,3-beta-D-galactosyl-R <-> CMP + H+ + alpha-N-Acetylneuraminyl-2,8-alpha-N-acetylneuraminyl-2,3-beta-D- galactosyl-R  (cytosol)
   Genes: 47715__SBML_DOTaSBML_DOT__peg_._1029 or 47715__SBML_DOTaSBML_DOT__peg_._3023

244. S-Methyl-3-phospho-1-thio-D-glycerate phosphohydrolase (rxn03002_c), EC 3.1.3.14
   H2O + S-Methyl-3-phospho-1-thio-D-glycerate <-> Phosphate + H+ + S-Methyl-1-thio-D-glycerate  (cytosol)
   Genes: 47715__SBML_DOTaSBML_DOT__peg_._2837

245. isohexadecanoyl-lipoteichoic acid synthesis (n=24), linked, glucose substituted (rxn10306_c), EC 2.4.1.52
   24 UDP-glucose + Isohexadecanoyllipoteichoic acid (n=24), linked, unsubstituted <-> 24 UDP + Isohexadecanoyllipoteichoic acid (n=24), linked, glucose substituted  (cytosol)
   Genes: 47715__SBML_DOTaSBML_DOT__peg_._2014 or 47715__SBML_DOTaSBML_DOT__peg_._2015 or 47715__SBML_DOTaSBML_DOT__peg_._2027 or 47715__SBML_DOTaSBML_DOT__peg_._2582 or 47715__SBML_DOTaSBML_DOT__peg_._3125 or 47715__SBML_DOTaSBML_DOT__peg_._3201 or 47715__SBML_DOTaSBML_DOT__peg_._813

246. Lysolecithin 2,3-acylmutase (rxn02391_c), EC 5.4.1.1
   3-Lysolecithin <-> 2-Lysolecithin  (cytosol)
   Genes: 47715__SBML_DOTaSBML_DOT__peg_._1105 or 47715__SBML_DOTaSBML_DOT__peg_._3193

247. FACOAL150(ISO) (rxn05249_c), EC 6.2.1.3
   ATP + CoA + fa3 -> PPi + AMP + fa3coa  (cytosol)
   Genes: 47715__SBML_DOTaSBML_DOT__peg_._398 or 47715__SBML_DOTaSBML_DOT__peg_._959

248. CoA,glutathione:NADP+ oxidoreductase (disulfide-forming) (rxn03980_c), EC 1.8.1.10
   NADP + CoA + GSH <-> NADPH + CoA-glutathione  (cytosol)
   Genes: 47715__SBML_DOTaSBML_DOT__peg_._2556

249. isopentadecanoyl-phosphatidate cytidylyltransferase (rxn10223_c), EC 2.7.7.41
   CTP + 1,2-diisopentadecanoyl-sn-glycerol 3-phosphate <-> PPi + H+ + CDP-1,2-diisopentadecanoylglycerol  (cytosol)
   Genes: 47715__SBML_DOTaSBML_DOT__peg_._1628 or 47715__SBML_DOTaSBML_DOT__peg_._1629

250. Dihydrolipoamide:NAD+ oxidoreductase (rxn01241_c), EC 1.8.1.4
   NAD + Dihydrolipoamide <-> NADH + H+ + Lipoamide  (cytosol)
   Genes: 47715__SBML_DOTaSBML_DOT__peg_._1954 or 47715__SBML_DOTaSBML_DOT__peg_._695

251. 2-oxoglutarate:[dihydrolipoyllysine-residue succinyltransferase]-lipoyllysine 2-oxidoreductase (decarboxylating, acceptor-succinylating) (rxn01243_c), EC 1.2.4.2
   2-Oxoglutarate + H+ + Lipoamide <-> CO2 + S-Succinyldihydrolipoamide  (cytosol)
   Genes: 47715__SBML_DOTaSBML_DOT__peg_._1141 or 47715__SBML_DOTaSBML_DOT__peg_._3510

252. 6-phospho-beta-D-glucosyl-(1->4)-D-glucose 6-phosphoglucohydrolase (rxn00608_c), EC 3.2.1.86
   H2O + cellobiose 6-phoshate -> D-Glucose + D-glucose-6-phosphate  (cytosol)
   Genes: (47715__SBML_DOTaSBML_DOT__peg_._2535 or 47715__SBML_DOTaSBML_DOT__peg_._2536) or (47715__SBML_DOTaSBML_DOT__peg_._2535 or 47715__SBML_DOTaSBML_DOT__peg_._2536)

253. Undecaprenyl-diphospho-N-acetylmuramoyl-(N-acetylglucosamine)- (rxn03409_c), EC 6.3.1.2
   ATP + NH3 + Undecaprenyl-diphospho-N-acetylmuramoyl--N-acetylglucosamine-L-ala-D-glu-meso-2-6-diaminopimeloyl-D-ala-D-ala -> ADP + Phosphate + H+ + Undecaprenyl-diphospho-N-acetylmuramoyl-(N-acetylglucosamine)-L-alanyl-D-glutaminyl-meso-2,6-diaminopimeloyl-D-alanyl-D-alanine  (cytosol)
   Genes: 47715__SBML_DOTaSBML_DOT__peg_._2994

254. rxn03931 (rxn03931_c), EC 3.7.1.-
   H2O + DKDI -> H+ + DKH  (cytosol)
   Genes: 47715__SBML_DOTaSBML_DOT__peg_._990

255. ATP:5-dehydro-2-deoxy-D-gluconate 6-phosphotransferase (rxn03932_c)
   ATP + DKH <-> ADP + H+ + DKHP  (cytosol)
   Genes: 47715__SBML_DOTaSBML_DOT__peg_._1361 and 47715__SBML_DOTaSBML_DOT__peg_._1362

256. adenylate kinase (Inorganic triphosphate) (rxn10052_c)
   AMP + Triphosphate <-> ADP + PPi  (cytosol)
   Genes: 47715__SBML_DOTaSBML_DOT__peg_._1608

257. rxn04133 (rxn04133_c)
   H2O + 5-Hydroxyisourate -> CO2 + H+ + Allantoin  (cytosol)

258. Acetamide amidohydrolase (rxn00231_c), EC 3.5.1.4
   H2O + Acetamide -> NH3 + Acetate  (cytosol)
   Genes: 47715__SBML_DOTaSBML_DOT__peg_._1333

259. 8-methyl-nonanoyl-ACP:malonyl-[acyl-carrier-protein] C-acyltransferase (decarboxylating) (rxn05421_c), EC 2.3.1.0
   Malonyl-acyl-carrierprotein- + 8-methyl-nonanoyl-ACP -> CO2 + ACP + 10-methyl-3-oxo-undecanoyl-ACP  (cytosol)
   Genes: 47715__SBML_DOTaSBML_DOT__peg_._3139 and 47715__SBML_DOTaSBML_DOT__peg_._3455

260. hydrogen peroxide reductase (thioredoxin) (rxn09296_c), EC 1.11.1.-
   H2O2 + trdrd -> 2 H2O + trdox  (cytosol)
   Genes: Thioredoxin or Thioredoxin

261. Cystathionine L-homocysteine-lyase (deaminating) (rxn00950_c), EC 4.4.1.8
   H2O + Cystathionine -> NH3 + Pyruvate + Homocysteine  (cytosol)
   Genes: 47715__SBML_DOTaSBML_DOT__peg_._2990 or 47715__SBML_DOTaSBML_DOT__peg_._2991 or 47715__SBML_DOTaSBML_DOT__peg_._553

262. CDP-diacylglycerol synthetase (n-C14:0) (rxn08307_c), EC 2.7.7.41
   CTP + 1,2-ditetradecanoyl-sn-glycerol 3-phosphate <-> PPi + H+ + CDP-1,2-ditetradecanoylglycerol  (cytosol)
   Genes: 47715__SBML_DOTaSBML_DOT__peg_._1628 or 47715__SBML_DOTaSBML_DOT__peg_._1629

263. S-Alkyl-L-cysteine S-oxide alkyl-sulfenate-lyase (rxn06517_c), EC 4.4.1.4
   S-Alkyl-L-cysteine S-oxide <-> Dehydroalanine + Alkyl sulfenate  (cytosol)
   Genes: 47715__SBML_DOTaSBML_DOT__peg_._2990 or 47715__SBML_DOTaSBML_DOT__peg_._2991 or 47715__SBML_DOTaSBML_DOT__peg_._553

264. fatty-acid--CoA ligase (octadecenoate) (rxn09448_c)
   ATP + CoA + octadecenoate -> PPi + AMP + Octadecenoyl-CoA  (cytosol)
   Genes: 47715__SBML_DOTaSBML_DOT__peg_._398 or 47715__SBML_DOTaSBML_DOT__peg_._959

265. 2-dehydropantoate formaldehyde-lyase (3-methyl-2-oxobutanoate-forming) (rxn00905_c), EC 2.1.2.11, 4.1.2.12
   2-Dehydropantoate <-> Formaldehyde + 3-Methyl-2-oxobutanoate  (cytosol)
   Genes: 47715__SBML_DOTaSBML_DOT__peg_._2081 or 47715__SBML_DOTaSBML_DOT__peg_._2082

266. formaldehyde:NAD+ oxidoreductase (mycothiol-formylating) (rxn03618_c), EC 1.2.1.-, 1.2.1.66
   NAD + Formaldehyde + Mycothiol <-> NADH + H+ + S-Formylmycothiol  (cytosol)
   Genes: 47715__SBML_DOTaSBML_DOT__peg_._283 or 47715__SBML_DOTaSBML_DOT__peg_._2972

267. 10-methyl-undecanoyl-ACP:malonyl-[acyl-carrier-protein] C-acyltransferase (decarboxylating) (rxn05425_c), EC 2.3.1.0
   Malonyl-acyl-carrierprotein- + 10-methyl-undecanoyl-ACP -> CO2 + ACP + 12-methyl-3-oxo-tridecanoyl-ACP  (cytosol)
   Genes: 47715__SBML_DOTaSBML_DOT__peg_._3139 and 47715__SBML_DOTaSBML_DOT__peg_._3455

268. 2-octaprenylphenol hydroxylase (rxn12225_c)
   O2 + 2 2-Octaprenylphenol -> 2 2-Octaprenyl-6-hydroxyphenol  (cytosol)

269. Lysophospholipase L2 (2-acylglycerophosphoethanolamine, n-C18:0) (rxn08843_c), EC 3.1.1.5
   H+ + Glycerophosphoethanolamine + ocdca -> H2O + 2-Acyl-sn-glycero-3-phosphoethanolamine (n-C18:0)  (cytosol)

270. Phospholipase A1 (phosphatidylethanolamine, n-C18:0) (periplasm) (rxn09135_c), EC 3.1.1.32
   H+ + ocdca + 2-Acyl-sn-glycero-3-phosphoethanolamine (n-C18:0) -> H2O + phosphatidylethanolamine dioctadecanoyl  (cytosol)

271. CDP-glycerol:poly(glycerophosphate) glycerophosphotransferase (rxn10192_c), EC 2.7.8.12
   45 CDPglycerol + N-Acetyl-beta-D-mannosaminyl-1,4-N-acetyl-D- glucosaminyldiphosphoundecaprenol -> 45 CMP + 45 H+ + Prenol-45n teichoic acid  (cytosol)

272. Poly(glycerol-phosphate) alpha-glucosyltransferase (rxn10193_c), EC 2.4.1.52
   45 UDP-glucose + Prenol-45n teichoic acid <-> 45 UDP + Prenol-45n teichoic acid-glucose substituted  (cytosol)
   Genes: 47715__SBML_DOTaSBML_DOT__peg_._2014 or 47715__SBML_DOTaSBML_DOT__peg_._2015 or 47715__SBML_DOTaSBML_DOT__peg_._2027 or 47715__SBML_DOTaSBML_DOT__peg_._2582 or 47715__SBML_DOTaSBML_DOT__peg_._3125 or 47715__SBML_DOTaSBML_DOT__peg_._3201 or 47715__SBML_DOTaSBML_DOT__peg_._813

273. D-alanine-poly(phosphoribitol) ligase (rxn10191_c), EC 6.1.1.13
   45 ATP + 45 D-Alanine + Prenol-45n teichoic acid -> 45 PPi + 45 AMP + 90 H+ + Prenol-45n teichoic acid-alanine substituted  (cytosol)
   Genes: 47715__SBML_DOTaSBML_DOT__peg_._1384 and 47715__SBML_DOTaSBML_DOT__peg_._1386 and 47715__SBML_DOTaSBML_DOT__peg_._1387

274. 2-octaprenyl-6-methoxyphenol hydroxylase (rxn12224_c)
   O2 + 2-Octaprenyl-6-methoxyphenol -> H2O + 2-Octaprenyl-6-methoxy-1,4-benzoquinone  (cytosol)

275. TECA4S (rxn10197_c)
   H2O + 30 UDP-glucose + 30 UDP-N-acetyl-D-galactosamine -> 30 UDP + 30 H+ + 30 UMP + tcam  (cytosol)

276. Lysophospholipase L1 (2-acylglycerophosphoglycerol, n-C18:0) (periplasm) (rxn08815_c), EC 3.1.1.5
   H+ + ocdca + Glycerophosphoglycerol -> H2O + 1-Acyl-sn-glycero-3-phosphoglycerol octadecanoyl  (cytosol)

277. Phospholipase A2 (phosphatidylglycerol, n-C18:0) (periplasm) (rxn09163_c), EC 3.1.1.4
   H+ + ocdca + 1-Acyl-sn-glycero-3-phosphoglycerol octadecanoyl -> H2O + Phosphatidylglycerol dioctadecanoyl  (cytosol)

278. stearoyl-cardiolipin synthase (rxn10336_c)
   2 Phosphatidylglycerol dioctadecanoyl -> Glycerol + Stearoylcardiolipin (B. subtilis)  (cytosol)

279. Adenosine 3',5'-bisphosphate 3'-phosphohydrolase (rxn00137_c), EC 3.1.3.7
   H2O + Adenosine 3-5-bisphosphate -> Phosphate + AMP  (cytosol)

280. Methyltransferase (rxn11944_c), EC 2.1.1.-
   S-Adenosyl-L-methionine + Tetrahydropteroyltri-L-glutamate -> S-Adenosyl-homocysteine + H+ + 5-Methyltetrahydropteroyltri-L-glutamate  (cytosol)
   Genes: 47715__SBML_DOTaSBML_DOT__peg_._983

281. S-adenosylmethione:2-demthylmenaquinone methyltransferase (menaquinone 7) (rxn13661_c)
   S-Adenosyl-homocysteine + H+ + Menaquinone 7 -> S-Adenosyl-L-methionine + 2dmmq7  (cytosol)

282. 1,4-dihydroxy-2-naphthoate octaprenyltransferase (rxn05267_c)
   NADH + CO2 + PPi + H+ + 2dmmq7 -> NAD + 1-4-Dihydroxy-2-naphthoate + all-trans-Heptaprenyl diphosphate  (cytosol)

283. biotin-carboxyl-carrier-protein:carbon-dioxide ligase (ADP-forming) (rxn06672_c), EC 6.3.4.14
   ATP + H2CO3 + Holo-[carboxylase] <-> ADP + Phosphate + H+ + Carboxybiotin-carboxyl-carrier protein  (cytosol)
   Genes: (47715__SBML_DOTaSBML_DOT__peg_._1317 or 47715__SBML_DOTaSBML_DOT__peg_._719) and 47715__SBML_DOTaSBML_DOT__peg_._721

284. Acetyl-CoA:carbon-dioxide ligase (ADP-forming) (rxn06673_c), EC 6.4.1.2
   Acetyl-CoA + Carboxybiotin-carboxyl-carrier protein -> Malonyl-CoA + Holo-[carboxylase]  (cytosol)
   Genes: 47715__SBML_DOTaSBML_DOT__peg_._1316 and 47715__SBML_DOTaSBML_DOT__peg_._1503

285. glycogen synthase (ADPGlc) (rxn08615_c), EC 2.4.1.21
   ADPglucose + glycogen(n-1) <-> ADP + Glycogen  (cytosol)
   Genes: 47715__SBML_DOTaSBML_DOT__peg_._319

286. 1,4-alpha-glucan-branching enzyme (rxn05740_c)
   Phosphate + Glycogen <-> Glucose-1-phosphate + glycogen(n-1)  (cytosol)
   Genes: 47715__SBML_DOTaSBML_DOT__peg_._2899 or 47715__SBML_DOTaSBML_DOT__peg_._2900